One subsystem of C_beijerinckii_791 (DriesClose/Validation-PaRMMoSaHN), a genome-scale metabolic model of an organism or community that the file does not name: 18 reactions and 6 genes.

1. Adenosine 5'-monophosphate phosphohydrolase, EC 3.1.3.5
   H2O + AMP => Phosphate + Adenosine  (cytosol)
   Genes: HFBJIN_05475

2. Cytidine-5'-monophosphate phosphohydrolase, EC 3.1.3.5
   H2O + CMP => Phosphate + Cytidine  (cytosol)
   Genes: HFBJIN_05475

3. Uridine 5'-monophosphate phosphohydrolase, EC 3.1.3.5
   H2O + UMP => Phosphate + Uridine  (cytosol)
   Genes: HFBJIN_05475

4. Inosine 5'-monophosphate phosphohydrolase, EC 3.1.3.5
   H2O + IMP => Phosphate + Inosine  (cytosol)
   Genes: HFBJIN_05475

5. IMP:NAD+ oxidoreductase, EC 1.1.1.205, 1.2.1.14
   H2O + NAD + IMP <=> H+ + NADH + XMP  (cytosol)
   Genes: HFBJIN_01770 or HFBJIN_10995

6. Xanthosine 5'-phosphate phosphohydrolase, EC 3.1.3.5
   H2O + XMP => Phosphate + Xanthosine  (cytosol)
   Genes: HFBJIN_05475

7. Guanosine 5'-monophosphate phosphohydrolase, EC 3.1.3.5
   H2O + GMP => Phosphate + Guanosine  (cytosol)
   Genes: HFBJIN_05475

8. Thymidylate 5'-phosphohydrolase, EC 3.1.3.5
   H2O + dTMP => Phosphate + Thymidine  (cytosol)
   Genes: HFBJIN_05475

9. 2'-Deoxycytidine 5'-monophosphate phosphohydrolase, EC 3.1.3.5
   H2O + dCMP => Phosphate + Deoxycytidine  (cytosol)
   Genes: HFBJIN_05475

10. hypoxanthine:NAD+ oxidoreductase, EC 1.17.1.4
   H2O + NAD + HYXN <=> H+ + NADH + XAN  (cytosol)
   Genes: HFBJIN_10310 or HFBJIN_10320 or HFBJIN_10325

11. 2'-Deoxyguanosine 5'-monophosphate phosphohydrolase, EC 3.1.3.5
   H2O + dGMP => Phosphate + Deoxyguanosine  (cytosol)
   Genes: HFBJIN_05475

12. 2'-Deoxyadenosine 5'-monophosphate phosphohydrolase, EC 3.1.3.5
   H2O + dAMP => Phosphate + Deoxyadenosine  (cytosol)
   Genes: HFBJIN_05475

13. 2'-Deoxyuridine 5'-monophosphate phosphohydrolase, EC 3.1.3.5
   H2O + dUMP => Phosphate + Deoxyuridine  (cytosol)
   Genes: HFBJIN_05475

14. Nicotinamide ribonucleotide phosphohydrolase, EC 3.1.3.5
   H2O + Nicotinamide ribonucleotide => Phosphate + N-Ribosylnicotinamide  (cytosol)
   Genes: HFBJIN_05475

15. Nicotinate D-ribonucleotide phosphohydrolase, EC 3.1.3.5
   H2O + Nicotinate ribonucleotide => Phosphate + Nicotinate D-ribonucleoside  (cytosol)
   Genes: HFBJIN_05475

16. 5'-ribonucleotide phosphohydrolase, EC 3.1.3.5
   H2O + 5'-Ribonucleotide => Phosphate + H+ + Ribonucleoside  (cytosol)
   Genes: HFBJIN_05475

17. 5'-nucleotidase (dIMP), EC 3.1.3.5
   H2O + dIMP => Phosphate + Deoxyinosine  (cytosol)
   Genes: HFBJIN_05475

18. 6-thioinosine 5'-monophosphate:NAD+ oxidoreductase, EC 1.1.1.205, 1.2.1.14
   H2O + NAD + 6-Thioinosine 5'-monophosphate <=> H+ + NADH + 6-Thioxanthine 5'-monophosphate  (cytosol)
   Genes: HFBJIN_01770 or HFBJIN_10995

Genes: HFBJIN_05475, HFBJIN_01770, HFBJIN_10995, HFBJIN_10310, HFBJIN_10320, HFBJIN_10325

Subsystem: adenosine nucleotides degradation I